# Biosynthesis of cofactors - Phosphitispora sp. TUW77
KEGG pathway phos01240
Organism: Phosphitispora sp. TUW77 (Prokaryotes > Bacteria > Clostridia > Phosphitispora)
Genes are placed on KEGG's reference pathway by orthology. The organism may not use every step.
Only part of this genome's gene assignments is listed here.
Class: Pathway map

[Adenine ribonucleotide biosynthesis, IMP => ADP,ATP (module M00049, complete in this genome)]
Step 1: IMP => N6-(1,2-Dicarboxyethyl)-AMP. Reaction R01135.
Step 2: N6-(1,2-Dicarboxyethyl)-AMP => AMP. N6-(1,2-Dicarboxyethyl)-AMP <=> Fumarate + AMP (R01083, EC 4.3.2.2). Catalysed by adenylosuccinate lyase: purB (ABFY19_02470).
Step 3: AMP => ADP. Reaction R00127 or R00333.
Step 4: ADP => ATP. ATP + NDP <=> ADP + Nucleoside triphosphate (R00331, EC 2.7.4.6). Catalysed by nucleoside-diphosphate kinase: ndk (ABFY19_00630).

[Heme biosynthesis, plants and bacteria, glutamate => heme (module M00121, partly present)]
Step 1: L-Glutamate => L-Glutamyl-tRNA(Glu). tRNA(Glu) + L-Glutamate + ATP <=> L-Glutamyl-tRNA(Glu) + Diphosphate + AMP (R05578, EC 6.1.1.24). Catalysed by nondiscriminating glutamyl-tRNA synthetase: gltX (ABFY19_00890).
Step 2: L-Glutamyl-tRNA(Glu) => (S)-4-Amino-5-oxopentanoate. L-Glutamyl-tRNA(Glu) + NADPH + H+ <=> (S)-4-Amino-5-oxopentanoate + tRNA(Glu) + NADP+ (R04109, EC 1.2.1.70). Catalysed by glutamyl-tRNA reductase: hemA (ABFY19_09415).
Step 3: (S)-4-Amino-5-oxopentanoate => 5-Aminolevulinate. Reaction R02272.
Step 4: 5-Aminolevulinate => Porphobilinogen. 2 5-Aminolevulinate <=> Porphobilinogen + 2 H2O (R00036, EC 4.2.1.24). Catalysed by porphobilinogen synthase: hemB (ABFY19_09400).
Step 5: Porphobilinogen => Hydroxymethylbilane. 4 Porphobilinogen + H2O <=> Hydroxymethylbilane + 4 Ammonia (R00084, EC 2.5.1.61). Catalysed by hydroxymethylbilane synthase: hemC (ABFY19_09410).
Step 6: Hydroxymethylbilane => Uroporphyrinogen III. Hydroxymethylbilane <=> Uroporphyrinogen III + H2O (R03165, EC 4.2.1.75). Catalysed by uroporphyrinogen III methyltransferase / synthase: cobA (ABFY19_09405).
Step 7: Uroporphyrinogen III => Coproporphyrinogen III. Uroporphyrinogen III <=> Coproporphyrinogen III + 4 CO2 (R03197, EC 4.1.1.37). Catalysed by uroporphyrinogen decarboxylase: hemE (ABFY19_11640).
Step 8: Coproporphyrinogen III => Protoporphyrinogen IX. Reaction R03220 or R06895.
Step 9: Protoporphyrinogen IX => Protoporphyrin. Protoporphyrinogen IX + 3 Oxygen <=> Protoporphyrin + 3 Hydrogen peroxide (R03222, EC 1.3.3.4). Catalysed by protoporphyrinogen/coproporphyrinogen III oxidase: hemG (ABFY19_11630).
Step 10: Protoporphyrin => Heme. Protoporphyrin + Fe2+ <=> Heme + 2 H+ (R00310, EC 4.98.1.1). Catalysed by protoporphyrin/coproporphyrin ferrochelatase: hemH (ABFY19_11635).

[Cobalamin biosynthesis, cobyrinate a,c-diamide => cobalamin (module M00122, partly present)]
Step 1: Cob(II)yrinate a,c diamide => Adenosyl cobyrinate a,c diamide. Reaction R12184.
Step 2: Adenosyl cobyrinate a,c diamide => Adenosyl cobyrinate hexaamide. Adenosyl cobyrinate a,c diamide + 4 L-Glutamine + 4 ATP + 4 H2O <=> Adenosyl cobyrinate hexaamide + 4 L-Glutamate + 4 Orthophosphate + 4 ADP (R05225, EC 6.3.5.10). Catalysed by adenosylcobyric acid synthase: ABFY19_06835.
Step 3: Adenosyl cobyrinate hexaamide => Adenosyl cobinamide. ATP + Adenosyl cobyrinate hexaamide + (R)-1-Aminopropan-2-ol <=> ADP + Orthophosphate + Adenosyl cobinamide (R07302, EC 6.3.1.10). Catalysed by adenosylcobinamide-phosphate synthase: cbiB (ABFY19_06830).
Step 4: Adenosyl cobinamide => Adenosyl cobinamide phosphate. Adenosyl cobinamide + ATP <=> Adenosyl cobinamide phosphate + ADP (R05221, EC 2.7.1.156). Catalysed by adenosylcobinamide kinase / adenosylcobinamide-phosphate guanylyltransferase: cobU (ABFY19_06840). Alternatively: Adenosyl cobinamide + GTP <=> Adenosyl cobinamide phosphate + GDP (R06558, EC 2.7.1.156). Catalysed by adenosylcobinamide kinase / adenosylcobinamide-phosphate guanylyltransferase: cobU.
* Alternative to steps 3-4: Adenosyl cobyrinate hexaamide => Adenosyl cobinamide phosphate. Adenosyl cobyrinate hexaamide + D-1-Aminopropan-2-ol O-phosphate + ATP <=> Adenosyl cobinamide phosphate + ADP + Orthophosphate (R06529, EC 6.3.1.10). Catalysed by adenosylcobinamide-phosphate synthase: cbiB.
Step 5: Adenosyl cobinamide phosphate => Adenosine-GDP-cobinamide. Adenosyl cobinamide phosphate + GTP <=> Adenosine-GDP-cobinamide + Diphosphate (R05222, EC 2.7.7.62). Catalysed by adenosylcobinamide kinase / adenosylcobinamide-phosphate guanylyltransferase: cobU.
Step 6: New starting compound: Dimethylbenzimidazole => N1-(5-Phospho-alpha-D-ribosyl)-5,6-dimethylbenzimidazole. Nicotinate D-ribonucleotide + Dimethylbenzimidazole <=> Nicotinate + N1-(5-Phospho-alpha-D-ribosyl)-5,6-dimethylbenzimidazole + H+ (R04148, EC 2.4.2.21). Catalysed by nicotinate-nucleotide--dimethylbenzimidazole phosphoribosyltransferase: cobT (ABFY19_07750).
Step 7: N1-(5-Phospho-alpha-D-ribosyl)-5,6-dimethylbenzimidazole => alpha-Ribazole. Reaction R04594.
Step 8: Adenosine-GDP-cobinamide + alpha-Ribazole => Cobamide coenzyme. Cobamide coenzyme + GMP <=> Adenosine-GDP-cobinamide + alpha-Ribazole (R05223, EC 2.7.8.26). Catalysed by adenosylcobinamide-GDP ribazoletransferase: cobS (ABFY19_06815).

[Heme biosynthesis, bacteria, glutamyl-tRNA => coproporphyrin III => heme (module M00926, partly present)]
Step 1: L-Glutamyl-tRNA(Glu) => (S)-4-Amino-5-oxopentanoate. Reaction R04109 (hemA), as in step 2 of module M00121.
Step 2: (S)-4-Amino-5-oxopentanoate => 5-Aminolevulinate. Reaction R02272.
Step 3: 5-Aminolevulinate => Porphobilinogen. Reaction R00036 (hemB), as in step 4 of module M00121.
Step 4: Porphobilinogen => Hydroxymethylbilane. Reaction R00084 (hemC), as in step 5 of module M00121.
Step 5: Hydroxymethylbilane => Uroporphyrinogen III. Reaction R03165 (cobA), as in step 6 of module M00121.
Step 6: Uroporphyrinogen III => Coproporphyrinogen III. Reaction R03197 (hemE), as in step 7 of module M00121.
Step 7: Coproporphyrinogen III => Coproporphyrin III. Coproporphyrinogen III + 3 Oxygen <=> Coproporphyrin III + 3 Hydrogen peroxide (R04178, EC 1.3.3.15). Catalysed by protoporphyrinogen/coproporphyrinogen III oxidase: hemG.
Step 8: Coproporphyrin III => Fe-coproporphyrin III. Fe-coproporphyrin III + 2 H+ <=> Coproporphyrin III + Fe2+ (R11329, EC 4.99.1.9). Catalysed by protoporphyrin/coproporphyrin ferrochelatase: hemH.
Step 9: Fe-coproporphyrin III => Heme. Reaction R11522.

[Pimeloyl-ACP biosynthesis, BioC-BioH pathway, malonyl-ACP => pimeloyl-ACP (module M00572, partly present)]
Step 1: Malonyl-[acyl-carrier protein] => Malonyl-[acp] methyl ester. Reaction R09543.
Step 2: Malonyl-[acp] methyl ester => 3-Ketoglutaryl-[acp] methyl ester. Malonyl-[acp] methyl ester + Malonyl-[acyl-carrier protein] <=> 3-Ketoglutaryl-[acp] methyl ester + CO2 + Acyl-carrier protein (R10115, EC 2.3.1.179). Catalysed by 3-oxoacyl-[acyl-carrier-protein] synthase II: fabF (ABFY19_07775).
Step 3: 3-Ketoglutaryl-[acp] methyl ester => 3-Hydroxyglutaryl-[acp] methyl ester. 3-Ketoglutaryl-[acp] methyl ester + NADPH + H+ <=> 3-Hydroxyglutaryl-[acp] methyl ester + NADP+ (R10116, EC 1.1.1.100). Catalysed by 3-oxoacyl-[acyl-carrier protein] reductase: fabG (ABFY19_07790).
Step 4: 3-Hydroxyglutaryl-[acp] methyl ester => Enoylglutaryl-[acp] methyl ester. 3-Hydroxyglutaryl-[acp] methyl ester <=> Enoylglutaryl-[acp] methyl ester + H2O (R10117, EC 4.2.1.59). Catalysed by 3-hydroxyacyl-[acyl-carrier-protein] dehydratase: fabZ (ABFY19_12845).
Step 5: Enoylglutaryl-[acp] methyl ester => Glutaryl-[acp] methyl ester. Reaction R10118.
Step 6: Glutaryl-[acp] methyl ester => 3-Ketopimeloyl-[acp] methyl ester. Glutaryl-[acp] methyl ester + Malonyl-[acyl-carrier protein] <=> 3-Ketopimeloyl-[acp] methyl ester + CO2 + Acyl-carrier protein (R10119, EC 2.3.1.179). Catalysed by 3-oxoacyl-[acyl-carrier-protein] synthase II: fabF.
Step 7: 3-Ketopimeloyl-[acp] methyl ester => 3-Hydroxypimeloyl-[acp] methyl ester. 3-Ketopimeloyl-[acp] methyl ester + NADPH + H+ <=> 3-Hydroxypimeloyl-[acp] methyl ester + NADP+ (R10120, EC 1.1.1.100). Catalysed by 3-oxoacyl-[acyl-carrier protein] reductase: fabG.
Step 8: 3-Hydroxypimeloyl-[acp] methyl ester => Enoylpimeloyl-[acp] methyl ester. 3-Hydroxypimeloyl-[acp] methyl ester <=> Enoylpimeloyl-[acp] methyl ester + H2O (R10121, EC 4.2.1.59). Catalysed by 3-hydroxyacyl-[acyl-carrier-protein] dehydratase: fabZ.
Step 9: Enoylpimeloyl-[acp] methyl ester => Pimeloyl-[acyl-carrier protein] methyl ester. Reaction R10122.
Step 10: Pimeloyl-[acyl-carrier protein] methyl ester => Pimeloyl-[acyl-carrier protein]. Reaction R09725.

[Thiamine biosynthesis, prokaryotes, AIR (+ DXP/tyrosine) => TMP/TPP (module M00127, partly present)]
Step 1: Sulfur-carrier protein => Adenylyl-[sulfur-carrier protein]. Reaction R07459.
Step 2: Adenylyl-[sulfur-carrier protein] => Thiocarboxy-[sulfur-carrier protein]. Reaction R07461.
Step 3: New starting compound: L-Tyrosine => Iminoglycine. L-Tyrosine + S-Adenosyl-L-methionine + Reduced acceptor <=> Iminoglycine + 4-Cresol + 5'-Deoxyadenosine + L-Methionine + Acceptor (R10246, EC 4.1.99.19). Catalysed by 2-iminoacetate synthase: thiH (ABFY19_13440).
Step 4: 1-Deoxy-D-xylulose 5-phosphate + Iminoglycine + Thiocarboxy-[sulfur-carrier protein] => 2-[(2R,5Z)-2-Carboxy-4-methylthiazol-5(2H)-ylidene]ethyl phosphate. Reaction R10247.
Step 5: 2-[(2R,5Z)-2-Carboxy-4-methylthiazol-5(2H)-ylidene]ethyl phosphate => 2-(2-Carboxy-4-methylthiazol-5-yl)ethyl phosphate. Reaction R09977.
Step 6: New starting compound: Aminoimidazole ribotide => 4-Amino-2-methyl-5-(phosphooxymethyl)pyrimidine. Aminoimidazole ribotide + S-Adenosyl-L-methionine <=> 4-Amino-2-methyl-5-(phosphooxymethyl)pyrimidine + 5'-Deoxyadenosine + L-Methionine + Formate + CO (R03472, EC 4.1.99.17). Catalysed by phosphomethylpyrimidine synthase: thiC (ABFY19_02190).
Step 7: 4-Amino-2-methyl-5-(phosphooxymethyl)pyrimidine => 4-Amino-5-hydroxymethyl-2-methylpyrimidine diphosphate. ATP + 4-Amino-2-methyl-5-(phosphooxymethyl)pyrimidine <=> ADP + 4-Amino-5-hydroxymethyl-2-methylpyrimidine diphosphate (R04509, EC 2.7.4.7). Catalysed by hydroxymethylpyrimidine/phosphomethylpyrimidine kinase: thiD (ABFY19_02180).
Step 8: 4-Amino-5-hydroxymethyl-2-methylpyrimidine diphosphate + 2-(2-Carboxy-4-methylthiazol-5-yl)ethyl phosphate => Thiamin monophosphate. 4-Amino-5-hydroxymethyl-2-methylpyrimidine diphosphate + 2-(2-Carboxy-4-methylthiazol-5-yl)ethyl phosphate <=> Thiamin monophosphate + Diphosphate + CO2 (R10712, EC 2.5.1.3). Catalysed by thiamine-phosphate pyrophosphorylase: thiE (ABFY19_02185), thiE (ABFY19_04775).
Step 9: Thiamin monophosphate => Thiamin diphosphate. ATP + Thiamin monophosphate <=> ADP + Thiamin diphosphate (R00617, EC 2.7.4.16). Catalysed by thiamine-monophosphate kinase: thiL (ABFY19_02195).

[NAD biosynthesis, aspartate => quinolinate => NAD (module M00115, partly present)]
Step 1: L-Aspartate => Iminoaspartate. L-Aspartate + Oxygen <=> Iminoaspartate + Hydrogen peroxide (R00481, EC 1.4.3.16). Catalysed by L-aspartate oxidase: nadB (ABFY19_00685).
Step 2: Iminoaspartate => Quinolinate. Quinolinate + 2 H2O + Orthophosphate <=> Iminoaspartate + Glycerone phosphate (R04292, EC 2.5.1.72). Catalysed by quinolinate synthase: nadA (ABFY19_00680).
Step 3: Quinolinate => Nicotinate D-ribonucleotide. Nicotinate D-ribonucleotide + Diphosphate + CO2 <=> Quinolinate + 5-Phospho-alpha-D-ribose 1-diphosphate (R03348, EC 2.4.2.19). Catalysed by nicotinate-nucleotide pyrophosphorylase (carboxylating): nadC (ABFY19_00690).
Step 4: Nicotinate D-ribonucleotide => Deamino-NAD+. ATP + Nicotinate D-ribonucleotide <=> Diphosphate + Deamino-NAD+ (R03005, EC 2.7.7.18). Catalysed by nicotinate-nucleotide adenylyltransferase: nadD (ABFY19_11085).
Step 5: Deamino-NAD+ => NAD+. Reaction R00189 or R00257.

[Pyrimidine ribonucleotide biosynthesis, UMP => UDP/UTP,CDP/CTP (module M00052, partly present)]
Step 1: UMP <=> UDP. ATP + UMP <=> ADP + UDP (R00158, EC 2.7.4.22). Catalysed by uridylate kinase: pyrH (ABFY19_08320).
Step 2: UDP <=> UTP. ATP + UDP <=> ADP + UTP (R00156, EC 2.7.4.6). Catalysed by nucleoside-diphosphate kinase: ndk.
Step 3: UTP => CTP. Reaction R00571 or R00573.
Step 4: CTP <=> CDP. ATP + CDP <=> ADP + CTP (R00570, EC 2.7.4.6). Catalysed by nucleoside-diphosphate kinase: ndk.

[Pantothenate biosynthesis, valine/L-aspartate => pantothenate (module M00119, partly present)]
Step 1: L-Valine <=> 3-Methyl-2-oxobutanoic acid. Reaction R01214.
Step 2: 3-Methyl-2-oxobutanoic acid => 2-Dehydropantoate. 5,10-Methylenetetrahydrofolate + 3-Methyl-2-oxobutanoic acid + H2O <=> Tetrahydrofolate + 2-Dehydropantoate (R01226, EC 2.1.2.11). Catalysed by 3-methyl-2-oxobutanoate hydroxymethyltransferase: panB (ABFY19_00665).
Step 3: 2-Dehydropantoate => (R)-Pantoate. Reaction R02472.
Step 4: New starting compound: L-Aspartate => beta-Alanine. L-Aspartate <=> beta-Alanine + CO2 (R00489, EC 4.1.1.11). Catalysed by aspartate 1-decarboxylase: panD (ABFY19_00675).
Step 5: (R)-Pantoate + beta-Alanine => Pantothenate. ATP + (R)-Pantoate + beta-Alanine <=> AMP + Diphosphate + Pantothenate (R02473, EC 6.3.2.1). Catalysed by pantoate--beta-alanine ligase: panC (ABFY19_00670).

[Further reactions]
* Uroporphyrinogen III => Precorrin 2. 2 S-Adenosyl-L-methionine + Uroporphyrinogen III <=> 2 S-Adenosyl-L-homocysteine + Precorrin 2 (R03194, EC 2.1.1.107). Catalysed by uroporphyrinogen III methyltransferase / synthase: cobA.
* Cobalt-sirohydrochlorin => Cobalt-factor III. Cobalt-sirohydrochlorin + S-Adenosyl-L-methionine <=> Cobalt-factor III + S-Adenosyl-L-homocysteine (R05808, EC 2.1.1.151). Catalysed by precorrin-2/cobalt-factor-2 C20-methyltransferase: cobI (ABFY19_08910).
* Cobalt-factor III => Cobalt-precorrin 4. S-Adenosyl-L-methionine + Cobalt-factor III + Reduced acceptor <=> S-Adenosyl-L-homocysteine + Cobalt-precorrin 4 + Acceptor (R11580, EC 2.1.1.272). Catalysed by precorrin-3B C17-methyltransferase / cobalt-factor III methyltransferase: cobJ (ABFY19_08895).
* Cobalt-precorrin 4 => Cobalt-precorrin 5A. Cobalt-precorrin 4 + S-Adenosyl-L-methionine <=> Cobalt-precorrin 5A + S-Adenosyl-L-homocysteine (R05810, EC 2.1.1.271). Catalysed by precorrin-4/cobalt-precorrin-4 C11-methyltransferase: cobM (ABFY19_08905).
* Cobalt-precorrin 5B => Cobalt-precorrin 6. Cobalt-precorrin 5B + S-Adenosyl-L-methionine <=> Cobalt-precorrin 6 + S-Adenosyl-L-homocysteine (R07773, EC 2.1.1.195). Catalysed by cobalt-precorrin-5B (C1)-methyltransferase: cbiD (ABFY19_08925).
* Cobalt-precorrin 6 => Cobalt-dihydro-precorrin 6. Cobalt-precorrin 6 + NADH + H+ <=> Cobalt-dihydro-precorrin 6 + NAD+ (R05812, EC 1.3.1.106). Catalysed by precorrin-6A/cobalt-precorrin-6A reductase: cobK (ABFY19_08890), cobK (ABFY19_10795).
* Cobalt-precorrin 7 => Cobalt-precorrin 8. Cobalt-precorrin 7 + S-Adenosyl-L-methionine <=> Cobalt-precorrin 8 + S-Adenosyl-L-homocysteine (R07775, EC 2.1.1.289). Catalysed by cobalt-precorrin-7 (C5)-methyltransferase: cbiE (ABFY19_08920).
* Precorrin 2 => Precorrin 3A. S-Adenosyl-L-methionine + Precorrin 2 <=> S-Adenosyl-L-homocysteine + Precorrin 3A + H+ (R03948, EC 2.1.1.130). Catalysed by precorrin-2/cobalt-factor-2 C20-methyltransferase: cobI.
* Precorrin 3B => Precorrin 4. S-Adenosyl-L-methionine + Precorrin 3B <=> S-Adenosyl-L-homocysteine + Precorrin 4 (R05180, EC 2.1.1.131). Catalysed by precorrin-3B C17-methyltransferase / cobalt-factor III methyltransferase: cobJ.
* Precorrin 4 => Precorrin 5. S-Adenosyl-L-methionine + Precorrin 4 <=> S-Adenosyl-L-homocysteine + Precorrin 5 (R05181, EC 2.1.1.133). Catalysed by precorrin-4/cobalt-precorrin-4 C11-methyltransferase: cobM.
* Precorrin 6X => Precorrin 6Y. Precorrin 6Y + NADP+ <=> Precorrin 6X + NADPH + H+ (R05150, EC 1.3.1.54). Catalysed by precorrin-6A/cobalt-precorrin-6A reductase: cobK.
* Hydrogenobyrinate a,c diamide => Cob(II)yrinate a,c diamide. Hydrogenobyrinate a,c diamide + Cobalt ion + ATP + H2O <=> Cob(II)yrinate a,c diamide + Orthophosphate + ADP + H+ (R05227, EC 6.6.1.2). Catalysed by cobaltochelatase CobN: cobN (ABFY19_03650).
* 2,5-Diamino-6-(5-phospho-D-ribosylamino)pyrimidin-4(3H)-one => 5-Amino-6-(5'-phosphoribosylamino)uracil. 2,5-Diamino-6-(5-phospho-D-ribosylamino)pyrimidin-4(3H)-one + H2O <=> 5-Amino-6-(5'-phosphoribosylamino)uracil + Ammonia (R03459, EC 3.5.4.26). Catalysed by diaminohydroxyphosphoribosylaminopyrimidine deaminase / 5-amino-6-(5-phosphoribosylamino)uracil reductase: ribD (ABFY19_09740).
* 5-Amino-6-(5'-phosphoribosylamino)uracil => 5-Amino-6-(5'-phospho-D-ribitylamino)uracil. 5-Amino-6-(5'-phospho-D-ribitylamino)uracil + NADP+ <=> 5-Amino-6-(5'-phosphoribosylamino)uracil + NADPH + H+ (R03458, EC 1.1.1.193). Catalysed by diaminohydroxyphosphoribosylaminopyrimidine deaminase / 5-amino-6-(5-phosphoribosylamino)uracil reductase: ribD.
* 5-Amino-6-(1-D-ribitylamino)uracil + L-3,4-Dihydroxybutan-2-one 4-phosphate => 6,7-Dimethyl-8-(D-ribityl)lumazine. 5-Amino-6-(1-D-ribitylamino)uracil + L-3,4-Dihydroxybutan-2-one 4-phosphate <=> 6,7-Dimethyl-8-(D-ribityl)lumazine + 2 H2O + Orthophosphate (R04457, EC 2.5.1.78). Catalysed by 6,7-dimethyl-8-ribityllumazine synthase: ribE (ABFY19_09725).
* Demethylmenaquinol => Menaquinol. Demethylmenaquinol + S-Adenosyl-L-methionine <=> Menaquinol + S-Adenosyl-L-homocysteine (R09736, EC 2.1.1.163). Catalysed by demethylmenaquinone methyltransferase / 2-methoxy-6-polyprenyl-1,4-benzoquinol methylase: ABFY19_01625.
* 2-Methoxy-6-all-trans-polyprenyl-1,4-benzoquinol => 5-Methoxy-2-methyl-3-(all-trans-polyprenyl)benzene-1,4-diol. S-Adenosyl-L-methionine + 2-Methoxy-6-all-trans-polyprenyl-1,4-benzoquinol <=> S-Adenosyl-L-homocysteine + 5-Methoxy-2-methyl-3-(all-trans-polyprenyl)benzene-1,4-diol (R09737, EC 2.1.1.201). Catalysed by demethylmenaquinone methyltransferase / 2-methoxy-6-polyprenyl-1,4-benzoquinol methylase: ABFY19_01625.
* 7,8-Dihydroneopterin => 6-(Hydroxymethyl)-7,8-dihydropterin. 7,8-Dihydroneopterin <=> Glycolaldehyde + 6-(Hydroxymethyl)-7,8-dihydropterin (R03504, EC 4.1.2.25). Catalysed by 7,8-dihydroneopterin aldolase/epimerase/oxygenase: folB (ABFY19_00650).
* 6-(Hydroxymethyl)-7,8-dihydropterin => Dihydropteroate. 6-(Hydroxymethyl)-7,8-dihydropterin + 4-Aminobenzoate <=> Dihydropteroate + H2O (R03066, EC 2.5.1.15). Catalysed by dihydropteroate synthase: folP (ABFY19_00645).
* 6-Hydroxymethyl-7,8-dihydropterin diphosphate => Dihydropteroate. 6-Hydroxymethyl-7,8-dihydropterin diphosphate + 4-Aminobenzoate <=> Diphosphate + Dihydropteroate (R03067, EC 2.5.1.15). Catalysed by dihydropteroate synthase: folP.
* D-Glucose 1-phosphate => UDP-glucose. UTP + D-Glucose 1-phosphate <=> Diphosphate + UDP-glucose (R00289, EC 2.7.7.9). Catalysed by UTP--glucose-1-phosphate uridylyltransferase: galU (ABFY19_10430).
* 2-Oxo-3-hydroxy-4-phosphobutanoate <=> O-Phospho-4-hydroxy-L-threonine. O-Phospho-4-hydroxy-L-threonine + 2-Oxoglutarate <=> 2-Oxo-3-hydroxy-4-phosphobutanoate + L-Glutamate (R05085, EC 2.6.1.52). Catalysed by phosphoserine aminotransferase: serC (ABFY19_00070).
* Pantetheine 4'-phosphate => Dephospho-CoA. ATP + Pantetheine 4'-phosphate <=> Diphosphate + Dephospho-CoA (R03035, EC 2.7.7.3). Catalysed by pantetheine-phosphate adenylyltransferase: coaD (ABFY19_07845).
* L-Glutamine => Carbamoyl phosphate. 2 ATP + L-Glutamine + HCO3- + H2O <=> 2 ADP + Orthophosphate + L-Glutamate + Carbamoyl phosphate (R00575, EC 6.3.5.5). Catalysed by carbamoyl-phosphate synthase small subunit: carA (ABFY19_09965).
* Orotate + 5-Phospho-alpha-D-ribose 1-diphosphate => Orotidine 5'-phosphate. Orotidine 5'-phosphate + Diphosphate <=> Orotate + 5-Phospho-alpha-D-ribose 1-diphosphate (R01870, EC 2.4.2.10). Catalysed by orotate phosphoribosyltransferase: pyrE (ABFY19_09935).
* Orotidine 5'-phosphate => UMP. Orotidine 5'-phosphate <=> UMP + CO2 (R00965, EC 4.1.1.23). Catalysed by orotidine-5'-phosphate decarboxylase: pyrF (ABFY19_09940).
* 3-[(1-Carboxyvinyl)oxy]benzoate => 6-Amino-6-deoxyfutalosine. S-Adenosyl-L-methionine + 3-[(1-Carboxyvinyl)oxy]benzoate + H2O <=> 6-Amino-6-deoxyfutalosine + L-Methionine + HCO3- (R10667, EC 2.5.1.120). Catalysed by aminodeoxyfutalosine synthase: mqnE (ABFY19_09680).
* Dehypoxanthine futalosine => Cyclic dehypoxanthine futalosine. Dehypoxanthine futalosine + S-Adenosyl-L-methionine <=> Cyclic dehypoxanthine futalosine + 5'-Deoxyadenosine + L-Methionine (R08588, EC 1.21.98.1). Catalysed by cyclic dehypoxanthinyl futalosine synthase: mqnC (ABFY19_09670).
* Dephospho-CoA => CoA. ATP + Dephospho-CoA <=> ADP + CoA (R00130, EC 2.7.1.24). Catalysed by dephospho-CoA kinase: coaE (ABFY19_04695).
* GTP => (8S)-3',8-Cyclo-7,8-dihydroguanosine 5'-triphosphate. GTP + S-Adenosyl-L-methionine + Reduced acceptor <=> (8S)-3',8-Cyclo-7,8-dihydroguanosine 5'-triphosphate + 5'-Deoxyadenosine + L-Methionine + Acceptor (R09394, EC 4.1.99.22). Catalysed by GTP 3',8-cyclase: moaA (ABFY19_02340).
* (8S)-3',8-Cyclo-7,8-dihydroguanosine 5'-triphosphate => Precursor Z. (8S)-3',8-Cyclo-7,8-dihydroguanosine 5'-triphosphate + H2O <=> Precursor Z + Diphosphate (R11372, EC 4.6.1.17). Catalysed by cyclic pyranopterin monophosphate synthase: moaC (ABFY19_02345).
* Tetrahydrofolate => 5,10-Methylenetetrahydrofolate. 5,10-Methylenetetrahydrofolate + Glycine + H2O <=> Tetrahydrofolate + L-Serine (R00945, EC 2.1.2.1). Catalysed by glycine hydroxymethyltransferase: glyA (ABFY19_13255).
* Fe-coproporphyrin III => Heme. Fe-coproporphyrin III + 2 S-Adenosyl-L-methionine <=> Heme + 2 CO2 + 2 5'-Deoxyadenosine + 2 L-Methionine (R12002, EC 1.3.98.6). Catalysed by AdoMet-dependent heme synthase: nirJ2 (ABFY19_09395).
* D-Ribose 5-phosphate + D-Glyceraldehyde 3-phosphate + L-Glutamine => Pyridoxal phosphate. D-Ribose 5-phosphate + D-Glyceraldehyde 3-phosphate + L-Glutamine <=> Pyridoxal phosphate + L-Glutamate + 3 H2O + Orthophosphate (R10089, EC 4.3.3.6). Catalysed by pyridoxal 5'-phosphate synthase pdxS subunit: pdxS (ABFY19_00060); pyridoxal 5'-phosphate synthase pdxT subunit: pdxT (ABFY19_00065).
* GTP => 7,8-Dihydroneopterin 3'-triphosphate. GTP + H2O <=> 7,8-Dihydroneopterin 3'-triphosphate + Formate (R00424, EC 3.5.4.16). Catalysed by GTP cyclohydrolase IA: folE (ABFY19_07285).
* 7,8-Dihydroneopterin 3'-triphosphate => 6-Pyruvoyltetrahydropterin. 7,8-Dihydroneopterin 3'-triphosphate <=> 6-Pyruvoyltetrahydropterin + Triphosphate (R04286, EC 4.2.3.12). Catalysed by 6-pyruvoyltetrahydropterin/6-carboxytetrahydropterin synthase: queD (ABFY19_04935).
* 4-Methyl-5-(2-phosphooxyethyl)thiazole + 4-Amino-5-hydroxymethyl-2-methylpyrimidine diphosphate => Thiamin monophosphate. 4-Amino-5-hydroxymethyl-2-methylpyrimidine diphosphate + 4-Methyl-5-(2-phosphooxyethyl)thiazole <=> Diphosphate + Thiamin monophosphate (R03223, EC 2.5.1.3). Catalysed by thiamine-phosphate pyrophosphorylase: thiE.
* 4-Amino-5-hydroxymethyl-2-methylpyrimidine => 4-Amino-2-methyl-5-(phosphooxymethyl)pyrimidine. ATP + 4-Amino-5-hydroxymethyl-2-methylpyrimidine <=> ADP + 4-Amino-2-methyl-5-(phosphooxymethyl)pyrimidine (R03471, EC 2.7.1.49). Catalysed by hydroxymethylpyrimidine/phosphomethylpyrimidine kinase: thiD.
* L-Methionine => S-Adenosyl-L-methionine. Orthophosphate + Diphosphate + S-Adenosyl-L-methionine <=> ATP + L-Methionine + H2O (R00177, EC 2.5.1.6). Catalysed by S-adenosylmethionine synthetase: metK (ABFY19_02850), metK (ABFY19_09885).
* L-Cysteine => [Enzyme]-S-sulfanylcysteine. [Enzyme]-cysteine + L-Cysteine <=> [Enzyme]-S-sulfanylcysteine + L-Alanine (R07460, EC 2.8.1.7). Catalysed by cysteine desulfurase: nifS (ABFY19_05655).

[Other genes on the map]
* folK (ABFY19_00655): 2-amino-4-hydroxy-6-hydroxymethyldihydropteridine diphosphokinase [K00950; EC 2.7.6.3]

[Modules complete in this genome]
* Adenine ribonucleotide biosynthesis, IMP => ADP,ATP (M00049)
* Coenzyme A biosynthesis, pantothenate => CoA (M00120)
* Pyridoxal phosphate biosynthesis, R5P + glyceraldehyde-3P + glutamine => pyridoxal-P (M00916)
